# Metabolic pathways - Faecalibacterium duncaniae A2165 (part 3 of 4)
KEGG pathway fpra01100
Organism: Faecalibacterium duncaniae A2165 (Prokaryotes > Bacteria > Clostridia > Faecalibacterium)
Derived from the reference map by orthology, which does not show that the pathway is active here.

Cysteine biosynthesis, methionine => cysteine (module M00609, partly present):
Step 1: L-Methionine <=> S-Adenosyl-L-methionine. Orthophosphate + Diphosphate + S-Adenosyl-L-methionine <=> ATP + L-Methionine + H2O (R00177, EC 2.5.1.6). Catalysed by S-adenosylmethionine synthetase: CG447_06175.
Step 2: S-Adenosyl-L-methionine <=> S-Adenosyl-L-homocysteine. Reaction R10404. No gene is listed for this step.
Step 3: S-Adenosyl-L-homocysteine <=> S-Ribosyl-L-homocysteine. S-Adenosyl-L-homocysteine + H2O <=> S-Ribosyl-L-homocysteine + Adenine (R00194, EC 3.2.2.9). Catalysed by adenosylhomocysteine nucleosidase: CG447_09800.
Step 4: S-Ribosyl-L-homocysteine <=> L-Homocysteine. S-Ribosyl-L-homocysteine <=> (S)-4,5-Dihydroxypentane-2,3-dione + L-Homocysteine (R01291, EC 4.4.1.21). Catalysed by S-ribosylhomocysteine lyase: CG447_13135.
Step 5: L-Homocysteine <=> L-Cystathionine. Reaction R10305. No gene is listed for this step.
Step 6: L-Cystathionine <=> L-Cysteine. Reaction R01001. No gene is listed for this step.

Pyrimidine deoxyribonucleotide biosynthesis, UDP => dTTP (module M00938, partly present):
Step 1: UDP <=> dUDP. Reaction R02018. No gene is listed for this step.
Step 2: dUDP <=> dUTP. Reaction R02331. No gene is listed for this step.
Step 3: dUTP <=> dUMP. dUTP + H2O <=> dUMP + Diphosphate (R02100, EC 3.6.1.23). Catalysed by dUTP diphosphatase: CG447_03510.
Step 4: dUMP <=> dTMP. 5,10-Methylenetetrahydrofolate + dUMP + NADPH + H+ <=> Tetrahydrofolate + dTMP + NADP+ (R06613, EC 2.1.1.148). Catalysed by thymidylate synthase (FAD): CG447_15020.
Step 5: dTMP <=> dTDP. ATP + dTMP <=> ADP + dTDP (R02094, EC 2.7.4.9). Catalysed by dTMP kinase: CG447_15025.
Step 6: dTDP <=> dTTP. Reaction R02093. No gene is listed for this step.

Thiamine biosynthesis, archaea, AIR (+ NAD+) => TMP/TPP (module M00896, partly present):
Step 1: Glycine + NAD+ <=> ADP-5-ethyl-4-methylthiazole-2-carboxylate. Reaction R12026. No gene is listed for this step.
Step 2: ADP-5-ethyl-4-methylthiazole-2-carboxylate <=> 2-(2-Carboxy-4-methylthiazol-5-yl)ethyl phosphate. Reaction R10711. No gene is listed for this step.
Step 3: New starting compound: Aminoimidazole ribotide <=> 4-Amino-2-methyl-5-(phosphooxymethyl)pyrimidine. Aminoimidazole ribotide + S-Adenosyl-L-methionine <=> 4-Amino-2-methyl-5-(phosphooxymethyl)pyrimidine + 5'-Deoxyadenosine + L-Methionine + Formate + CO (R03472, EC 4.1.99.17). Catalysed by phosphomethylpyrimidine synthase: CG447_07475.
Step 4: 4-Amino-2-methyl-5-(phosphooxymethyl)pyrimidine <=> 4-Amino-5-hydroxymethyl-2-methylpyrimidine diphosphate. Reaction R04509 (thiD), as in step 3 of module M00899.
Step 5: 4-Amino-5-hydroxymethyl-2-methylpyrimidine diphosphate + 2-(2-Carboxy-4-methylthiazol-5-yl)ethyl phosphate <=> Thiamin monophosphate. 4-Amino-5-hydroxymethyl-2-methylpyrimidine diphosphate + 2-(2-Carboxy-4-methylthiazol-5-yl)ethyl phosphate <=> Thiamin monophosphate + Diphosphate + CO2 (R10712, EC 2.5.1.3). Catalysed by thiamine-phosphate pyrophosphorylase: thiE.
Step 6: Thiamin monophosphate <=> Thiamin diphosphate. Reaction R00617. No gene is listed for this step.

Serine biosynthesis, glycerate-3P => serine (module M00020, partly present):
Step 1: 3-Phospho-D-glycerate <=> 3-Phosphonooxypyruvate. 3-Phospho-D-glycerate + NAD+ <=> 3-Phosphonooxypyruvate + NADH + H+ (R01513, EC 1.1.1.95). Catalysed by D-3-phosphoglycerate dehydrogenase / 2-oxoglutarate reductase: CG447_06520.
Step 2: 3-Phosphonooxypyruvate <=> O-Phospho-L-serine. O-Phospho-L-serine + 2-Oxoglutarate <=> 3-Phosphonooxypyruvate + L-Glutamate (R04173, EC 2.6.1.52). Catalysed by phosphoserine aminotransferase: CG447_06515.
Step 3: O-Phospho-L-serine <=> L-Serine. Reaction R00582. No gene is listed for this step.

Guanine ribonucleotide degradation, GMP => Urate (module M00959, partly present):
Step 1: GMP <=> Guanosine. GMP + H2O <=> Guanosine + Orthophosphate (R01227, EC 3.1.3.5). Catalysed by 5'-nucleotidase / UDP-sugar diphosphatase: CG447_02090, CG447_11505.
Step 2: Guanosine <=> Guanine. Guanosine + Orthophosphate <=> Guanine + alpha-D-Ribose 1-phosphate (R02147, EC 2.4.2.1). Catalysed by purine-nucleoside phosphorylase: deoD (CG447_13185).
Step 3: Guanine <=> Xanthine. Reaction R01676. No gene is listed for this step.
Step 4: Xanthine <=> Urate. Reaction R02103 or R02107. No gene is listed for this step.

Further reactions:
  Hexanoyl-CoA <=> trans-Hex-2-enoyl-CoA. Hexanoyl-CoA + FAD <=> trans-Hex-2-enoyl-CoA + FADH2 (R04751, EC 1.3.8.1). Catalysed by butyryl-CoA dehydrogenase: CG447_01795.
  3-Oxohexanoyl-CoA <=> Butanoyl-CoA + Acetyl-CoA. Acetyl-CoA + Butanoyl-CoA <=> CoA + 3-Oxohexanoyl-CoA (R01177, EC 2.3.1.9). Catalysed by acetyl-CoA C-acetyltransferase: CG447_01810.
  Butanoyl-CoA <=> Crotonoyl-CoA. Butanoyl-CoA + FAD <=> FADH2 + Crotonoyl-CoA (R01175, EC 1.3.8.1). Catalysed by butyryl-CoA dehydrogenase: CG447_01795.
  Crotonoyl-CoA <=> (S)-3-Hydroxybutanoyl-CoA. (S)-3-Hydroxybutanoyl-CoA <=> Crotonoyl-CoA + H2O (R03026, EC 4.2.1.150). Catalysed by short-chain-enoyl-CoA hydratase: CG447_01805.
  Acetoacetyl-CoA <=> Acetyl-CoA. 2 Acetyl-CoA <=> CoA + Acetoacetyl-CoA (R00238, EC 2.3.1.9). Catalysed by acetyl-CoA C-acetyltransferase: CG447_01810.
  Succinate <=> Fumarate. Quinone + Succinate <=> Hydroquinone + Fumarate (R02164, EC 1.3.5.1). Catalysed by succinate dehydrogenase flavoprotein subunit: CG447_05630; succinate dehydrogenase iron-sulfur subunit: CG447_05635.
  Fumarate <=> (S)-Malate. (S)-Malate <=> Fumarate + H2O (R01082, EC 4.2.1.2). Catalysed by fumarate hydratase subunit alpha: CG447_05980; fumarate hydratase subunit beta: CG447_05985.
  Acetyl-CoA <=> Pyruvate. 2 Reduced ferredoxin + Acetyl-CoA + CO2 + 2 H+ <=> 2 Oxidized ferredoxin + Pyruvate + CoA (R01196, EC 1.2.7.1). Catalysed by pyruvate-ferredoxin/flavodoxin oxidoreductase: nifJ (CG447_08890).
  Acetyl-CoA <=> Pyruvate. Pyruvate + CoA + Oxidized flavodoxin <=> Acetyl-CoA + CO2 + Reduced flavodoxin (R10866, EC 1.2.8.1). Catalysed by pyruvate-ferredoxin/flavodoxin oxidoreductase: nifJ.
  Pyruvate <=> Phosphoenolpyruvate. ATP + Pyruvate + Orthophosphate <=> AMP + Phosphoenolpyruvate + Diphosphate (R00206, EC 2.7.9.1). Catalysed by pyruvate, orthophosphate dikinase: CG447_07660.
  2-Oxoglutarate <=> L-Glutamate. L-Glutamate + NADP+ + H2O <=> 2-Oxoglutarate + Ammonia + NADPH + H+ (R00248, EC 1.4.1.13, 1.4.1.4). Catalysed by glutamate dehydrogenase (NADP+): CG447_02715; glutamate synthase (NADPH) small chain: CG447_02730, CG447_10435, gltA (CG447_14170).
  7,8-Dihydroneopterin 3'-triphosphate <=> 7,8-Dihydroneopterin. 7,8-Dihydroneopterin 3'-triphosphate + 3 H2O <=> 7,8-Dihydroneopterin + 3 Orthophosphate (R04620, EC 3.1.3.1). Catalysed by alkaline phosphatase: CG447_11015.
  Dihydropteroate <=> Dihydrofolate. ATP + Dihydropteroate + L-Glutamate <=> ADP + Orthophosphate + Dihydrofolate (R02237, EC 6.3.2.12, 6.3.2.17). Catalysed by dihydrofolate synthase / folylpolyglutamate synthase: CG447_05850, CG447_11025.
  5'-Methylthioadenosine <=> 5-Methylthio-D-ribose. 5'-Methylthioadenosine + H2O <=> Adenine + 5-Methylthio-D-ribose (R01401, EC 3.2.2.9). Catalysed by adenosylhomocysteine nucleosidase: CG447_09800.
  Hydroxypyruvate <=> D-Glycerate. D-Glycerate + NAD+ <=> Hydroxypyruvate + NADH + H+ (R01388, EC 1.1.1.29). Catalysed by glycerate dehydrogenase: CG447_03610.
  D-Glycerate <=> 2-Phospho-D-glycerate. D-Glycerate + ATP <=> 2-Phospho-D-glycerate + ADP (R08572, EC 2.7.1.165). Catalysed by glycerate 2-kinase: CG447_11780.
  alpha-D-Glucose 6-phosphate <=> beta-D-Glucose 6-phosphate (R02739, EC 5.3.1.9). Catalysed by glucose-6-phosphate isomerase: CG447_05000.
  L-Glutamate <=> L-Glutamyl-tRNA(Glu). tRNA(Glu) + L-Glutamate + ATP <=> L-Glutamyl-tRNA(Glu) + Diphosphate + AMP (R05578, EC 6.1.1.17, 6.1.1.24). Catalysed by glutamyl-tRNA synthetase: gluQ (CG447_09080); nondiscriminating glutamyl-tRNA synthetase: CG447_10150.
  2-Phosphoglycolate <=> Glycolate. 2-Phosphoglycolate + H2O <=> Glycolate + Orthophosphate (R01334, EC 3.1.3.18). Catalysed by phosphoglycolate phosphatase: CG447_01465, CG447_09030.
  Uridine <=> alpha-D-Ribose 1-phosphate. Uridine + Orthophosphate <=> Uracil + alpha-D-Ribose 1-phosphate (R01876, EC 2.4.2.2). Catalysed by pyrimidine-nucleoside phosphorylase: CG447_13220.
  Riboflavin <=> FMN. ATP + Riboflavin <=> ADP + FMN (R00549, EC 2.7.1.26). Catalysed by riboflavin kinase / FMN adenylyltransferase: ribF (CG447_04465).
  FMN <=> FAD. ATP + FMN <=> Diphosphate + FAD (R00161, EC 2.7.7.2). Catalysed by riboflavin kinase / FMN adenylyltransferase: ribF.
  Adenylyl-[sulfur-carrier protein] <=> Thiocarboxy-[sulfur-carrier protein]. [Enzyme]-S-sulfanylcysteine + Adenylyl-[sulfur-carrier protein] + Reduced acceptor <=> AMP + Thiocarboxy-[sulfur-carrier protein] + [Enzyme]-cysteine + Acceptor (R07461, EC 2.8.1.4). Catalysed by tRNA uracil 4-sulfurtransferase: CG447_05085.
  beta-D-Glucuronoside <=> D-Glucuronate. H2O + beta-D-Glucuronoside <=> D-Glucuronate + Alcohol (R01478, EC 3.2.1.31). Catalysed by beta-glucuronidase: CG447_12395.
  (GlcA)2 (GlcNAc)1 (S)1 <=> (GlcA)1 (GlcNAc)1 (S)1. G13040 + H2O <=> G09660 + D-Glucuronate (R07818, EC 3.2.1.31). Catalysed by beta-glucuronidase: CG447_12395.
  (3S)-3-Hydroxyadipyl-CoA <=> 3-Oxoadipyl-CoA. (3S)-3-Hydroxyadipyl-CoA + NAD+ <=> 3-Oxoadipyl-CoA + NADH + H+ (R06941, EC 1.1.1.157). Catalysed by 3-hydroxybutyryl-CoA dehydrogenase: CG447_01800.
  Nicotinate D-ribonucleotide <=> Deamino-NAD+. ATP + Nicotinate D-ribonucleotide <=> Diphosphate + Deamino-NAD+ (R03005, EC 2.7.7.18). Catalysed by nicotinate-nucleotide adenylyltransferase: nadD (CG447_05165).
  Deamino-NAD+ <=> NAD+. ATP + Deamino-NAD+ + L-Glutamine + H2O <=> AMP + Diphosphate + NAD+ + L-Glutamate (R00257, EC 6.3.5.1). Catalysed by NAD+ synthase (glutamine-hydrolysing): CG447_13165.
  Oxaloacetate + Propanoyl-CoA <=> 2-Methylcitrate. 2-Methylcitrate + CoA <=> Propanoyl-CoA + Oxaloacetate + H2O (R00931, EC 2.3.3.5). Catalysed by 2-methylcitrate synthase: CG447_13010.
  L-Leucine <=> 4-Methyl-2-oxopentanoate. L-Leucine + 2-Oxoglutarate <=> 4-Methyl-2-oxopentanoate + L-Glutamate (R01090, EC 2.6.1.42). Catalysed by branched-chain amino acid aminotransferase: CG447_08665.
  Oxaloacetate <=> L-Aspartate. L-Aspartate + 2-Oxoglutarate <=> Oxaloacetate + L-Glutamate (R00355, EC 2.6.1.1). Catalysed by aspartate aminotransferase: CG447_07695.
  Anthraniloyl-CoA <=> 2-Methylquinolin-4-ol. Anthraniloyl-CoA + 2 Malonyl-CoA <=> 2-Methylquinolin-4-ol + 3 CO2 + 3 CoA (R12049, EC 2.3.1.-). Catalysed by acyl carrier protein: acpP (CG447_03580), acpP (CG447_11220), CG447_11940.
  2-Dehydropantoate <=> (R)-Pantoate. (R)-Pantoate + NADP+ <=> 2-Dehydropantoate + NADPH + H+ (R02472, EC 1.1.1.169). Catalysed by 2-dehydropantoate 2-reductase: CG447_01145, CG447_02900.
  5,10-Methylenetetrahydrofolate <=> 5-Methyltetrahydrofolate. 5-Methyltetrahydrofolate + NAD+ <=> 5,10-Methylenetetrahydrofolate + NADH + H+ (R07168, EC 1.5.1.54). Catalysed by methionine synthase / methylenetetrahydrofolate reductase (NADH): CG447_05865.
  2-Oxo-3-hydroxy-4-phosphobutanoate <=> O-Phospho-4-hydroxy-L-threonine. O-Phospho-4-hydroxy-L-threonine + 2-Oxoglutarate <=> 2-Oxo-3-hydroxy-4-phosphobutanoate + L-Glutamate (R05085, EC 2.6.1.52). Catalysed by phosphoserine aminotransferase: CG447_06515.
  D-Galactonate <=> 2-Dehydro-3-deoxy-D-galactonate. D-Galactonate <=> 2-Dehydro-3-deoxy-D-galactonate + H2O (R03033, EC 4.2.1.6). Catalysed by galactonate dehydratase: CG447_04700.
  IMP <=> Inosine. IMP + H2O <=> Inosine + Orthophosphate (R01126, EC 3.1.3.5). Catalysed by 5'-nucleotidase / UDP-sugar diphosphatase: CG447_02090, CG447_11505.
  AMP <=> Adenosine. AMP + H2O <=> Adenosine + Orthophosphate (R00183, EC 3.1.3.5). Catalysed by 5'-nucleotidase / UDP-sugar diphosphatase: CG447_02090, CG447_11505.
  Inosine <=> Hypoxanthine. Inosine + Orthophosphate <=> Hypoxanthine + alpha-D-Ribose 1-phosphate (R01863, EC 2.4.2.1). Catalysed by purine-nucleoside phosphorylase: deoD.
  Thiamin monophosphate <=> Thiamine. Thiamin monophosphate + H2O <=> Thiamine + Orthophosphate (R02135, EC 3.1.3.1, 3.1.3.100). Catalysed by alkaline phosphatase: CG447_11015; ribosome biogenesis GTPase / thiamine phosphate phosphatase: rsgA (CG447_01910).
  Thiamine <=> Thiamin diphosphate. ATP + Thiamine <=> AMP + Thiamin diphosphate (R00619, EC 2.7.6.2). Catalysed by thiamine pyrophosphokinase: CG447_01905.
  L-Threonine <=> 2-Oxobutanoate. L-Threonine <=> 2-Oxobutanoate + Ammonia (R00996, EC 4.3.1.19). Catalysed by threonine dehydratase: CG447_06315.
  Ammonia <=> L-Glutamine. ATP + L-Glutamate + Ammonia <=> ADP + Orthophosphate + L-Glutamine (R00253, EC 6.3.1.2). Catalysed by glutamine synthetase: CG447_00620, CG447_00625.
  D-Glyceraldehyde <=> D-Glycerate. D-Glyceraldehyde + H2O + Oxidized ferredoxin <=> D-Glycerate + H+ + Reduced ferredoxin (R08571, EC 1.2.7.5). Catalysed by aldehyde:ferredoxin oxidoreductase: CG447_14405.
  Propanoyl-CoA <=> Propenoyl-CoA. Electron-transferring flavoprotein + Propanoyl-CoA <=> Reduced electron-transferring flavoprotein + Propenoyl-CoA (R04432, EC 1.3.8.1). Catalysed by butyryl-CoA dehydrogenase: CG447_01795.
  L-Serine <=> Pyruvate. L-Serine <=> Pyruvate + Ammonia (R00220, EC 4.3.1.17, 4.3.1.19). Catalysed by L-serine dehydratase: sdaAA (CG447_08770), sdaAB (CG447_08775); threonine dehydratase: CG447_06315.
  UDP-N-acetyl-2-amino-2-deoxy-D-glucuronate <=> UDP-2-acetamido-2-deoxy-alpha-D-ribo-hex-3-uluronate. UDP-N-acetyl-2-amino-2-deoxy-D-glucuronate + NAD+ <=> UDP-2-acetamido-2-deoxy-alpha-D-ribo-hex-3-uluronate + NADH + H+ (R10140, EC 1.1.1.335). Catalysed by UDP-N-acetyl-2-amino-2-deoxyglucuronate dehydrogenase: CG447_01245.
  S-Adenosyl-L-methionine <=> S-Adenosyl-L-homocysteine. S-Adenosyl-L-methionine + DNA cytosine <=> S-Adenosyl-L-homocysteine + 5-Methylcytosine in DNA (R04858, EC 2.1.1.37). Catalysed by DNA (cytosine-5)-methyltransferase 1: CG447_00130, CG447_11560, CG447_12375.
  UMP <=> UDP. ATP + UMP <=> ADP + UDP (R00158, EC 2.7.4.22). Catalysed by uridylate kinase: CG447_02660.
  1-Acyl-sn-glycerol 3-phosphate <=> Phosphatidate. Phosphatidate + CoA <=> 1-Acyl-sn-glycerol 3-phosphate + Acyl-CoA (R02241, EC 2.3.1.51). Catalysed by 1-acyl-sn-glycerol-3-phosphate acyltransferase: CG447_06195, CG447_07985.
  (S)-1-Pyrroline-5-carboxylate <=> L-Proline. L-Proline + NAD+ <=> (S)-1-Pyrroline-5-carboxylate + NADH + H+ (R01248, EC 1.5.1.2). Catalysed by pyrroline-5-carboxylate reductase: proC.
  alpha-D-Glucose 6-phosphate <=> D-Glucose 1-phosphate. D-Glucose 1-phosphate <=> alpha-D-Glucose 6-phosphate (R00959, EC 5.4.2.2). Catalysed by phosphoglucomutase: CG447_03970.
  Pectin <=> Pectate. Pectin + n H2O <=> n Methanol + Pectate (R02362, EC 3.1.1.11). Catalysed by pectinesterase: CG447_10105.
  Phosphatidate <=> CDP-diacylglycerol. CTP + Phosphatidate <=> Diphosphate + CDP-diacylglycerol (R01799, EC 2.7.7.41). Catalysed by phosphatidate cytidylyltransferase: CG447_02645.
  L-Arogenate <=> L-Phenylalanine. L-Arogenate <=> L-Phenylalanine + H2O + CO2 (R00691, EC 4.2.1.51). Catalysed by chorismate mutase / prephenate dehydratase: CG447_07975.
  UDP-alpha-D-galactose <=> UDP-alpha-D-galactofuranose (R00505, EC 5.4.99.9). Catalysed by UDP-galactopyranose mutase: glf (CG447_14500).
  Hexadecanoic acid <=> Palmitoyl-CoA. ATP + Hexadecanoic acid + CoA <=> AMP + Palmitoyl-CoA + Diphosphate (R01280, EC 6.2.1.3). Catalysed by long-chain-fatty-acid---CoA ligase: CG447_12095.
  D-Ribose 5-phosphate <=> 5-Phospho-alpha-D-ribose 1-diphosphate. ATP + D-Ribose 5-phosphate <=> AMP + 5-Phospho-alpha-D-ribose 1-diphosphate (R01049, EC 2.7.6.1). Catalysed by ribose-phosphate pyrophosphokinase: CG447_05990.
  Malonyl-[acyl-carrier protein] + Hexadecanoyl-[acp] <=> 3-Oxostearoyl-[acp]. Hexadecanoyl-[acp] + Malonyl-[acyl-carrier protein] <=> 3-Oxostearoyl-[acp] + Acyl-carrier protein + CO2 (R07762, EC 2.3.1.179). Catalysed by 3-oxoacyl-[acyl-carrier-protein] synthase II: fabF.
  3-Oxostearoyl-[acp] <=> (3R)-3-Hydroxyoctadecanoyl-[acyl-carrier protein]. 3-Oxostearoyl-[acp] + NADPH + H+ <=> (3R)-3-Hydroxyoctadecanoyl-[acyl-carrier protein] + NADP+ (R07763, EC 1.1.1.100). Catalysed by 3-oxoacyl-[acyl-carrier protein] reductase: CG447_07725, fabG.
  (3R)-3-Hydroxyoctadecanoyl-[acyl-carrier protein] <=> (2E)-Octadecenoyl-[acp]. (3R)-3-Hydroxyoctadecanoyl-[acyl-carrier protein] <=> (2E)-Octadecenoyl-[acp] + H2O (R07764, EC 2.3.1.-, 4.2.1.-). Catalysed by 3-hydroxyacyl-[acyl-carrier-protein] dehydratase: fabZ.
  (2E)-Octadecenoyl-[acp] <=> Octadecanoyl-[acyl-carrier protein]. (2E)-Octadecenoyl-[acp] + NADH + H+ <=> Octadecanoyl-[acyl-carrier protein] + NAD+ (R07765, EC 1.3.1.9). Catalysed by enoyl-[acyl-carrier protein] reductase II: CG447_11240.
  CoA <=> Acyl-carrier protein. CoA + Apo-[acyl-carrier protein] <=> Adenosine 3',5'-bisphosphate + Acyl-carrier protein (R01625, EC 2.7.8.7). Catalysed by holo-[acyl-carrier protein] synthase: CG447_06005.
  Pantetheine 4'-phosphate <=> Dephospho-CoA. Dephospho-CoA + H2O <=> Pantetheine 4'-phosphate + AMP (R03036, EC 3.6.1.9). Catalysed by nucleoside triphosphate diphosphatase: CG447_03905.
  Acetoacetyl-CoA <=> (S)-3-Hydroxybutanoyl-CoA. (S)-3-Hydroxybutanoyl-CoA + NADP+ <=> Acetoacetyl-CoA + NADPH + H+ (R01976, EC 1.1.1.157). Catalysed by 3-hydroxybutyryl-CoA dehydrogenase: CG447_01800.
  Propanoyl-CoA <=> Propanoyl phosphate. Propanoyl-CoA + Orthophosphate <=> Propanoyl phosphate + CoA (R00921, EC 2.3.1.8). Catalysed by phosphate acetyltransferase: pta.
  L-Glutamate <=> L-Glutamine. L-Glutamine + H2O <=> L-Glutamate + Ammonia (R00256, EC 6.3.5.5). Catalysed by carbamoyl-phosphate synthase large subunit: CG447_06110; carbamoyl-phosphate synthase small subunit: CG447_06115.
  L-Glutamate <=> D-Glutamate (R00260, EC 5.1.1.3). Catalysed by glutamate racemase: CG447_12925.
  2-Oxoglutarate <=> L-Glutamate. 2 L-Glutamate + NADP+ <=> L-Glutamine + 2-Oxoglutarate + NADPH + H+ (R00114, EC 1.4.1.13). Catalysed by glutamate synthase (NADPH) small chain: CG447_02730, CG447_10435, gltA.
  (4R)-4-Hydroxy-2-oxoglutarate <=> L-erythro-4-Hydroxyglutamate. L-erythro-4-Hydroxyglutamate + 2-Oxoglutarate <=> (4R)-4-Hydroxy-2-oxoglutarate + L-Glutamate (R05052, EC 2.6.1.1). Catalysed by aspartate aminotransferase: CG447_07695.
  Pyridoxine <=> Pyridoxine phosphate. ATP + Pyridoxine <=> ADP + Pyridoxine phosphate (R01909, EC 2.7.1.35). Catalysed by pyridoxine kinase: CG447_05035.
  Glycine <=> L-Threonine. L-Threonine <=> Glycine + Acetaldehyde (R00751, EC 4.1.2.48). Catalysed by threonine aldolase: CG447_07535.
  Ammonia <=> Hydroxylamine. Ammonia + NAD+ + H2O <=> Hydroxylamine + NADH + H+ (R00143, EC 1.7.99.1). Catalysed by hydroxylamine reductase: CG447_02720.
  Pyruvate <=> Acetyl-CoA. Acetyl-CoA + Formate <=> CoA + Pyruvate (R00212, EC 2.3.1.54). Catalysed by formate C-acetyltransferase: pflB (CG447_11900).
  Pyruvate <=> L-Cysteine. L-Cysteine + H2O <=> Hydrogen sulfide + Pyruvate + Ammonia (R00782, EC 4.4.1.13). Catalysed by cysteine-S-conjugate beta-lyase: CG447_08025, CG447_12585.
  L-Cystine <=> Thiocysteine. L-Cystine + H2O <=> Pyruvate + Ammonia + Thiocysteine (R02408, EC 4.4.1.13). Catalysed by cysteine-S-conjugate beta-lyase: CG447_08025, CG447_12585.
  L-Cysteate <=> 3-Sulfopyruvate. L-Cysteate + 2-Oxoglutarate <=> 3-Sulfopyruvate + L-Glutamate (R02433, EC 2.6.1.1). Catalysed by aspartate aminotransferase: CG447_07695.
  D-Alanine <=> D-Alanyl-D-alanine. ATP + 2 D-Alanine <=> ADP + Orthophosphate + D-Alanyl-D-alanine (R01150, EC 6.3.2.4). Catalysed by D-alanine-D-alanine ligase: CG447_12930.
  3-Sulfinylpyruvate <=> 3-Sulfino-L-alanine. 3-Sulfino-L-alanine + 2-Oxoglutarate <=> 3-Sulfinylpyruvate + L-Glutamate (R02619, EC 2.6.1.1). Catalysed by aspartate aminotransferase: CG447_07695.
  L-Cysteine + [Enzyme]-cysteine <=> [Enzyme]-S-sulfanylcysteine. [Enzyme]-cysteine + L-Cysteine <=> [Enzyme]-S-sulfanylcysteine + L-Alanine (R07460, EC 2.8.1.7). Catalysed by cysteine desulfurase: CG447_01550, CG447_05090, CG447_10385.
  Mercaptopyruvate <=> L-Cysteine. L-Cysteine + 2-Oxoglutarate <=> Mercaptopyruvate + Glutamate (R00896, EC 2.6.1.1). Catalysed by aspartate aminotransferase: CG447_07695.
  Methylglyoxal <=> Hydroxyacetone. Methylglyoxal + NADH + H+ <=> Hydroxyacetone + NAD+ (R10718, EC 1.1.1.-). Catalysed by methylglyoxal reductase: CG447_07905.
  Phosphoenolpyruvate <=> Pyruvate. Nucleoside triphosphate + Pyruvate <=> NDP + Phosphoenolpyruvate (R02320, EC 2.7.1.40). Catalysed by pyruvate kinase: pyk.
  Oxaloacetate <=> Pyruvate. Oxaloacetate + 2 Sodium cation <=> Pyruvate + CO2 + 2 Sodium cation (R12212, EC 7.2.4.2). Catalysed by oxaloacetate decarboxylase (Na+ extruding) subunit alpha: CG447_01975; carboxybiotin decarboxylase: CG447_03600, CG447_15010.
  L-Threonine O-3-phosphate <=> D-1-Aminopropan-2-ol O-phosphate. L-Threonine O-3-phosphate <=> D-1-Aminopropan-2-ol O-phosphate + CO2 (R06530, EC 4.1.1.81). Catalysed by threonine-phosphate decarboxylase: CG447_11870.
  Glyoxylate <=> Glycolate. Glycolate + NAD+ <=> Glyoxylate + NADH + H+ (R00717, EC 1.1.1.29). Catalysed by glycerate dehydrogenase: CG447_03610.
  2-Methylpropanoyl-CoA <=> 2-Methylprop-2-enoyl-CoA. 2-Methylpropanoyl-CoA + Acceptor <=> 2-Methylprop-2-enoyl-CoA + Reduced acceptor (R02661, EC 1.3.8.1). Catalysed by butyryl-CoA dehydrogenase: CG447_01795.
  (S)-4-Hydroxymandelate <=> 4-Hydroxyphenylglyoxylate. (S)-4-Hydroxymandelate + Oxygen <=> 4-Hydroxyphenylglyoxylate + Hydrogen peroxide (R06633, EC 1.1.3.46). Catalysed by 4-hydroxymandelate oxidase: CG447_04040.
  Mandelonitrile <=> Prunasin. Prunasin + H2O <=> Mandelonitrile + D-Glucose (R02558, EC 3.2.1.21). Catalysed by beta-glucosidase: CG447_02085, CG447_08580.
  Prunasin <=> Amygdalin. Prunasin + D-Glucose <=> Amygdalin + H2O (R02985, EC 3.2.1.21). Catalysed by beta-glucosidase: CG447_02085, CG447_08580.
  Quercetin <=> Isoquercitrin. Isoquercitrin + H2O <=> Quercetin + beta-D-Glucose (R13065, EC 3.2.1.21). Catalysed by beta-glucosidase: CG447_02085, CG447_08580.
  Glycerone phosphate <=> Methylglyoxal. Glycerone phosphate <=> Methylglyoxal + Orthophosphate (R01016, EC 4.2.3.3). Catalysed by methylglyoxal synthase: CG447_01860, mgsA (CG447_03480).
  D-Fructose 6-phosphate <=> D-Fructose 1,6-bisphosphate. Diphosphate + D-Fructose 6-phosphate <=> Orthophosphate + D-Fructose 1,6-bisphosphate (R00764, EC 2.7.1.90). Catalysed by ATP-dependent phosphofructokinase / diphosphate-dependent phosphofructokinase: CG447_00665, CG447_00670, CG447_05920.
  GTP <=> GMP. GTP + H2O <=> GMP + Diphosphate (R00426, EC 3.6.1.9). Catalysed by nucleoside triphosphate diphosphatase: CG447_03905.
  GTP <=> Guanosine 3'-diphosphate 5'-triphosphate. ATP + GTP <=> AMP + Guanosine 3'-diphosphate 5'-triphosphate (R00429, EC 2.7.6.5). Catalysed by GTP diphosphokinase / guanosine-3',5'-bis(diphosphate) 3'-diphosphatase: CG447_03935; GTP pyrophosphokinase: CG447_07025.
  Guanosine 3',5'-bis(diphosphate) <=> GDP. Guanosine 3',5'-bis(diphosphate) + H2O <=> GDP + Diphosphate (R00336, EC 3.1.7.2). Catalysed by GTP diphosphokinase / guanosine-3',5'-bis(diphosphate) 3'-diphosphatase: CG447_03935.
  GDP <=> GTP. GTP + Pyruvate <=> GDP + Phosphoenolpyruvate (R00430, EC 2.7.1.40). Catalysed by pyruvate kinase: pyk.
  Guanine <=> GMP. GMP + Diphosphate <=> Guanine + 5-Phospho-alpha-D-ribose 1-diphosphate (R01229, EC 2.4.2.22, 2.4.2.8). Catalysed by hypoxanthine phosphoribosyltransferase: hpt (CG447_14520); xanthine phosphoribosyltransferase: CG447_05385.
  Xanthine <=> Xanthosine 5'-phosphate. Xanthosine 5'-phosphate + Diphosphate <=> Xanthine + 5-Phospho-alpha-D-ribose 1-diphosphate (R02142, EC 2.4.2.22, 2.4.2.8). Catalysed by hypoxanthine phosphoribosyltransferase: hpt; xanthine phosphoribosyltransferase: CG447_05385.
  Xanthosine 5'-phosphate <=> Xanthosine. Xanthosine 5'-phosphate + H2O <=> Xanthosine + Orthophosphate (R02719, EC 3.1.3.5). Catalysed by 5'-nucleotidase / UDP-sugar diphosphatase: CG447_02090, CG447_11505.
  Xanthosine <=> Xanthine. Xanthosine + Orthophosphate <=> Xanthine + alpha-D-Ribose 1-phosphate (R02297, EC 2.4.2.1). Catalysed by purine-nucleoside phosphorylase: deoD.
  dGTP <=> dGMP. dGTP + H2O <=> dGMP + Diphosphate (R01855, EC 3.6.1.-). Catalysed by XTP/dITP diphosphohydrolase: rdgB (CG447_05175).
  dGTP <=> Deoxyguanosine. dGTP + H2O <=> Deoxyguanosine + Triphosphate (R01856, EC 3.1.5.1). Catalysed by dGTPase: CG447_13885.
  Deoxyguanosine <=> dGMP. dGMP + H2O <=> Deoxyguanosine + Orthophosphate (R01968, EC 3.1.3.5). Catalysed by 5'-nucleotidase / UDP-sugar diphosphatase: CG447_02090, CG447_11505.
  Deoxyguanosine <=> Guanine. Deoxyguanosine + Orthophosphate <=> Guanine + 2-Deoxy-D-ribose 1-phosphate (R01969, EC 2.4.2.1). Catalysed by purine-nucleoside phosphorylase: deoD.
  GTP <=> dGTP. GTP + Formate <=> dGTP + CO2 + H2O (R11633, EC 1.1.98.6). Catalysed by ribonucleoside-triphosphate reductase (formate): CG447_10800.
  Folinic acid <=> 5,10-Methenyltetrahydrofolate. ATP + Folinic acid + H+ <=> ADP + Orthophosphate + 5,10-Methenyltetrahydrofolate (R02301, EC 6.3.3.2). Catalysed by 5-formyltetrahydrofolate cyclo-ligase: CG447_14335.
  Tetrahydrofolate <=> 10-Formyltetrahydrofolate. L-Methionyl-tRNA + 10-Formyltetrahydrofolate <=> Tetrahydrofolate + N-Formylmethionyl-tRNA (R03940, EC 2.1.2.9). Catalysed by methionyl-tRNA formyltransferase: CG447_01935.
  Tetrahydrofolate <=> 5,10-Methenyltetrahydrofolate. 5'-Phosphoribosylglycinamide + 5,10-Methenyltetrahydrofolate + H2O <=> 5'-Phosphoribosyl-N-formylglycinamide + Tetrahydrofolate (R04326, EC 2.1.2.2). Catalysed by phosphoribosylglycinamide formyltransferase 1: CG447_03725.
  L-Methionine <=> Methanethiol. O-Acetyl-L-homoserine + Methanethiol <=> L-Methionine + Acetate (R00651, EC 2.5.1.49). Catalysed by O-acetylhomoserine (thiol)-lyase: CG447_10165, CG447_11105.
  P1,P4-Bis(5'-adenosyl)tetraphosphate <=> ADP. P1,P4-Bis(5'-adenosyl)tetraphosphate + H2O <=> 2 ADP (R00125, EC 3.6.1.41). Catalysed by bis(5'-nucleosyl)-tetraphosphatase (symmetrical): CG447_05160.
  Adenosine <=> Adenine. Adenosine + Orthophosphate <=> Adenine + alpha-D-Ribose 1-phosphate (R01561, EC 2.4.2.1). Catalysed by purine-nucleoside phosphorylase: deoD.
  ATP <=> AMP. ATP + H2O <=> AMP + Diphosphate (R00087, EC 3.6.1.9). Catalysed by nucleoside triphosphate diphosphatase: CG447_03905.
  dATP <=> dADP. dATP + Pyruvate <=> dADP + Phosphoenolpyruvate (R01138, EC 2.7.1.40). Catalysed by pyruvate kinase: pyk.
  dADP <=> dAMP. ATP + dAMP <=> ADP + dADP (R01547, EC 2.7.4.3). Catalysed by adenylate kinase: CG447_10585.
  dAMP <=> Deoxyadenosine. dAMP + H2O <=> Deoxyadenosine + Orthophosphate (R02088, EC 3.1.3.5). Catalysed by 5'-nucleotidase / UDP-sugar diphosphatase: CG447_02090, CG447_11505.
  Deoxyadenosine <=> Adenine. Deoxyadenosine + Orthophosphate <=> Adenine + 2-Deoxy-D-ribose 1-phosphate (R02557, EC 2.4.2.1). Catalysed by purine-nucleoside phosphorylase: deoD.
  ATP <=> dATP. ATP + Formate <=> dATP + CO2 + H2O (R11634, EC 1.1.98.6). Catalysed by ribonucleoside-triphosphate reductase (formate): CG447_10800.
  Cob(I)yrinate a,c diamide <=> Adenosyl cobyrinate a,c diamide. Cob(I)yrinate a,c diamide + ATP <=> Adenosyl cobyrinate a,c diamide + Triphosphate (R05220, EC 2.5.1.17). Catalysed by cob(I)alamin adenosyltransferase: CG447_12145; cob(I)alamin adenosyltransferase: CG447_14325.
  Hypoxanthine <=> Adenine. Adenine + H2O <=> Hypoxanthine + Ammonia (R01244, EC 3.5.4.2). Catalysed by adenine deaminase: ade (CG447_03345).
  Hypoxanthine <=> Deoxyinosine. Deoxyinosine + Orthophosphate <=> Hypoxanthine + 2-Deoxy-D-ribose 1-phosphate (R02748, EC 2.4.2.1). Catalysed by purine-nucleoside phosphorylase: deoD.
  IMP <=> Hypoxanthine. IMP + Diphosphate <=> Hypoxanthine + 5-Phospho-alpha-D-ribose 1-diphosphate (R01132, EC 2.4.2.8). Catalysed by hypoxanthine phosphoribosyltransferase: hpt.
  Dimethylallyl diphosphate <=> tRNA containing 6-isopentenyladenosine. Dimethylallyl diphosphate + tRNA adenine <=> Diphosphate + tRNA containing 6-isopentenyladenosine (R01122, EC 2.5.1.75). Catalysed by tRNA dimethylallyltransferase: CG447_00935.
  2-Oxobutanoate <=> Propanoyl-CoA. 2-Oxobutanoate + CoA <=> Propanoyl-CoA + Formate (R06987, EC 2.3.1.54). Catalysed by formate C-acetyltransferase: pflB.
  D-Fructose <=> D-Fructose 6-phosphate. ATP + D-Fructose <=> ADP + D-Fructose 6-phosphate (R00760, EC 2.7.1.4). Catalysed by fructokinase: CG447_09225, CG447_11010.
  D-Fructose 1-phosphate <=> Glycerone phosphate. D-Fructose 1-phosphate <=> Glycerone phosphate + D-Glyceraldehyde (R02568, EC 4.1.2.13). Catalysed by fructose-bisphosphate aldolase, class II: fba.
  D-Fructose 1-phosphate <=> D-Fructose 1,6-bisphosphate. ATP + D-Fructose 1-phosphate <=> ADP + D-Fructose 1,6-bisphosphate (R13203, EC 2.7.1.56). Catalysed by 1-phosphofructokinase: pfkB (CG447_14160).
  D-Mannose <=> D-Mannose 6-phosphate. Protein N(pi)-phospho-L-histidine + D-Mannose <=> Protein histidine + D-Mannose 6-phosphate (R02630, EC 2.7.1.191). Catalysed by mannose PTS system EIIA component: CG447_04745, CG447_07580; mannose PTS system EIIAB component: CG447_07610; mannose PTS system EIIC component: CG447_07605.
  D-Fructose <=> D-Fructose 1-phosphate. Protein N(pi)-phospho-L-histidine + D-Fructose <=> Protein histidine + D-Fructose 1-phosphate (R03232, EC 2.7.1.202). Catalysed by fructose PTS system EIIBC or EIIC component: CG447_14155.
  alpha-D-Glucose <=> beta-D-Glucose (R01602, EC 5.1.3.3). Catalysed by aldose 1-epimerase: CG447_08805.
  beta-D-Glucose <=> beta-D-Glucose 6-phosphate. ATP + beta-D-Glucose <=> ADP + beta-D-Glucose 6-phosphate (R01600, EC 2.7.1.2). Catalysed by glucokinase: CG447_10045.
  alpha-D-Glucose 6-phosphate <=> alpha-D-Glucose. Protein N(pi)-phospho-L-histidine + D-Glucose <=> Protein histidine + alpha-D-Glucose 6-phosphate (R02738, EC 2.7.1.199). Catalysed by sugar PTS system EIIA component: CG447_07530; maltose/glucose PTS system EIICB component: CG447_09070.
  CTP <=> CMP. CTP + H2O <=> CMP + Diphosphate (R00515, EC 3.6.1.9, 3.6.1.-). Catalysed by nucleoside triphosphate diphosphatase: CG447_03905; nucleoside triphosphate pyrophosphatase: CG447_03505.
  CMP <=> Cytidine. CMP + H2O <=> Cytidine + Orthophosphate (R00511, EC 3.1.3.5). Catalysed by 5'-nucleotidase / UDP-sugar diphosphatase: CG447_02090, CG447_11505.
  Cytidine <=> Uridine. Cytidine + H2O <=> Uridine + Ammonia (R01878, EC 3.5.4.5). Catalysed by cytidine deaminase: CG447_13195.
  Cytidine <=> Cytosine. Cytidine + Orthophosphate <=> Cytosine + alpha-D-Ribose 1-phosphate (R02296, EC 2.4.2.2). Catalysed by pyrimidine-nucleoside phosphorylase: CG447_13220.
  CMP <=> Cytidine. ATP + Cytidine <=> ADP + CMP (R00513, EC 2.7.1.48). Catalysed by uridine kinase: CG447_03915, CG447_10395.
  CMP <=> Cytidine. UTP + Cytidine <=> UDP + CMP (R00516). Catalysed by uridine kinase: CG447_03915, CG447_10395.
  CMP <=> Cytidine. GTP + Cytidine <=> GDP + CMP (R00517, EC 2.7.1.48). Catalysed by uridine kinase: CG447_03915, CG447_10395.
  CMP <=> Cytidine. dATP + Cytidine <=> dADP + CMP (R01548). Catalysed by uridine kinase: CG447_03915, CG447_10395.
  CMP <=> Cytidine. dGTP + Cytidine <=> dGDP + CMP (R02091). Catalysed by uridine kinase: CG447_03915, CG447_10395.
  CMP <=> Cytidine. dCTP + Cytidine <=> dCDP + CMP (R02371). Catalysed by uridine kinase: CG447_03915, CG447_10395.
  CMP <=> Cytidine. dUTP + Cytidine <=> dUDP + CMP (R02372). Catalysed by uridine kinase: CG447_03915, CG447_10395.
  dUDP <=> dUMP. ATP + dUMP <=> ADP + dUDP (R02098, EC 2.7.4.9). Catalysed by dTMP kinase: CG447_15025.
  dUMP <=> dCMP. dCMP + H2O <=> dUMP + Ammonia (R01663, EC 3.5.4.12). Catalysed by dCMP deaminase: CG447_06260.
  dUTP <=> UTP. UTP + Formate <=> dUTP + CO2 + H2O (R11635, EC 1.1.98.6). Catalysed by ribonucleoside-triphosphate reductase (formate): CG447_10800.
  CTP <=> dCTP. CTP + Formate <=> dCTP + CO2 + H2O (R11636, EC 1.1.98.6). Catalysed by ribonucleoside-triphosphate reductase (formate): CG447_10800.
  Glutaconyl-1-CoA <=> Crotonoyl-CoA. Glutaconyl-1-CoA <=> Crotonoyl-CoA + CO2 (R03028, EC 1.3.8.6, 7.2.4.5). Catalysed by carboxybiotin decarboxylase: CG447_03600, CG447_15010.
  L-Serine <=> Dehydroalanine. L-Serine <=> Dehydroalanine + H2O (R00590, EC 4.3.1.17). Catalysed by L-serine dehydratase: sdaAA, sdaAB.
  Hydroxyproline <=> L-1-Pyrroline-3-hydroxy-5-carboxylate. Hydroxyproline + NAD+ <=> L-1-Pyrroline-3-hydroxy-5-carboxylate + NADH + H+ (R03291, EC 1.5.1.2). Catalysed by pyrroline-5-carboxylate reductase: proC.
  Hydroxyproline <=> L-1-Pyrroline-3-hydroxy-5-carboxylate. Hydroxyproline + NADP+ <=> L-1-Pyrroline-3-hydroxy-5-carboxylate + NADPH + H+ (R03293, EC 1.5.1.2). Catalysed by pyrroline-5-carboxylate reductase: proC.
